Pathway: Microbial metabolism in diverse environments - Thermoanaerobacter sp. X514
KEGG pathway tex01120
Organism: Thermoanaerobacter sp. X514 (Prokaryotes > Bacteria > Clostridia > Thermoanaerobacter)
Derived from the reference map by orthology, which does not show that the pathway is active here.
Class: Pathway map

[Pentose phosphate pathway, non-oxidative phase, fructose-6P => ribose-5P (module M00007, complete in this genome)]
Step 1: D-Fructose 6-phosphate + D-Glyceraldehyde 3-phosphate <=> D-Erythrose 4-phosphate + D-Xylulose 5-phosphate (R01067, EC 2.2.1.1). Catalysed by transketolase: Teth514_0968, Teth514_0969, Teth514_1923, Teth514_1924.
Step 2: D-Erythrose 4-phosphate + D-Fructose 6-phosphate <=> Sedoheptulose 7-phosphate + D-Glyceraldehyde 3-phosphate. Sedoheptulose 7-phosphate + D-Glyceraldehyde 3-phosphate <=> D-Erythrose 4-phosphate + D-Fructose 6-phosphate (R08575, EC 2.2.1.2). Catalysed by transaldolase: Teth514_1110, Teth514_1925.
Step 3: Sedoheptulose 7-phosphate + D-Glyceraldehyde 3-phosphate <=> D-Ribose 5-phosphate + D-Xylulose 5-phosphate (R01641, EC 2.2.1.1). Catalysed by transketolase: Teth514_0968, Teth514_0969, Teth514_1923, Teth514_1924.
Step 4: D-Xylulose 5-phosphate <=> D-Ribulose 5-phosphate. D-Ribulose 5-phosphate <=> D-Xylulose 5-phosphate (R01529, EC 5.1.3.1). Catalysed by ribulose-phosphate 3-epimerase: Teth514_1747.
Step 5: D-Ribulose 5-phosphate <=> D-Ribose 5-phosphate. D-Ribose 5-phosphate <=> D-Ribulose 5-phosphate (R01056, EC 5.3.1.6). Catalysed by ribose 5-phosphate isomerase B: Teth514_0098, Teth514_1922.

[Phosphate acetyltransferase-acetate kinase pathway, acetyl-CoA => acetate (module M00579, complete in this genome)]
Step 1: Acetyl-CoA <=> Acetyl phosphate. Acetyl-CoA + Orthophosphate <=> CoA + Acetyl phosphate (R00230, EC 2.3.1.8). Catalysed by phosphate acetyltransferase: Teth514_1732; putative phosphotransacetylase: Teth514_1947.
Step 2: Acetyl phosphate <=> Acetate. ATP + Acetate <=> ADP + Acetyl phosphate (R00315, EC 2.7.2.1). Catalysed by acetate kinase: Teth514_1731, Teth514_1936.

[Pentose phosphate pathway (Pentose phosphate cycle) (module M00004, partly present)]
Step 1: beta-D-Glucose 6-phosphate <=> D-Glucono-1,5-lactone 6-phosphate. beta-D-Glucose 6-phosphate + NADP+ <=> D-Glucono-1,5-lactone 6-phosphate + NADPH + H+ (R02736, EC 1.1.1.363, 1.1.1.49). Catalysed by glucose-6-phosphate 1-dehydrogenase: Teth514_1417. Alternatively: beta-D-Glucose 6-phosphate + NAD+ <=> D-Glucono-1,5-lactone 6-phosphate + NADH + H+ (R10907, EC 1.1.1.363). Catalysed by glucose-6-phosphate 1-dehydrogenase: Teth514_1417.
Step 2: D-Glucono-1,5-lactone 6-phosphate <=> 6-Phospho-D-gluconate. Reaction R02035. No gene is listed for this step.
Step 3: 6-Phospho-D-gluconate <=> D-Ribulose 5-phosphate. 6-Phospho-D-gluconate + NADP+ <=> D-Ribulose 5-phosphate + CO2 + NADPH + H+ (R01528, EC 1.1.1.44). Catalysed by 6-phosphogluconate dehydrogenase: Teth514_0139, Teth514_1081, Teth514_1416. Alternatively: 6-Phospho-D-gluconate + NAD+ <=> D-Ribulose 5-phosphate + CO2 + NADH + H+ (R10221, EC 1.1.1.343). Catalysed by 6-phosphogluconate dehydrogenase: Teth514_0139, Teth514_1081, Teth514_1416.
Step 4: D-Ribulose 5-phosphate <=> D-Xylulose 5-phosphate. Reaction R01529 (Teth514_1747), as in step 4 of module M00007.
Step 5: From the product of step 3: D-Ribulose 5-phosphate <=> D-Ribose 5-phosphate. Reaction R01056 (Teth514_0098, Teth514_1922), as in step 5 of module M00007.
Step 6: D-Ribose 5-phosphate + D-Xylulose 5-phosphate <=> Sedoheptulose 7-phosphate + D-Glyceraldehyde 3-phosphate. Reaction R01641 (Teth514_0968, Teth514_0969, Teth514_1923, Teth514_1924), as in step 3 of module M00007.
Step 7: Sedoheptulose 7-phosphate + D-Glyceraldehyde 3-phosphate <=> D-Erythrose 4-phosphate + D-Fructose 6-phosphate. Reaction R08575 (Teth514_1110, Teth514_1925), as in step 2 of module M00007.
Step 8: D-Erythrose 4-phosphate + D-Xylulose 5-phosphate <=> D-Fructose 6-phosphate + D-Glyceraldehyde 3-phosphate. Reaction R01067 (Teth514_0968, Teth514_0969, Teth514_1923, Teth514_1924), as in step 1 of module M00007.
Step 9: D-Fructose 6-phosphate <=> alpha-D-Glucose 6-phosphate. alpha-D-Glucose 6-phosphate <=> D-Fructose 6-phosphate (R13199, EC 5.3.1.9). Catalysed by glucose-6-phosphate isomerase: Teth514_1208.
Step 10: alpha-D-Glucose 6-phosphate <=> beta-D-Glucose 6-phosphate (R02739, EC 5.3.1.9). Catalysed by glucose-6-phosphate isomerase: Teth514_1208.

[Reductive pentose phosphate cycle (Calvin cycle) (module M00165, partly present)]
Step 1: CO2 + D-Ribulose 1,5-bisphosphate <=> 3-Phospho-D-glycerate. Reaction R00024. No gene is listed for this step.
Step 2: 3-Phospho-D-glycerate <=> 3-Phospho-D-glyceroyl phosphate. ATP + 3-Phospho-D-glycerate <=> ADP + 3-Phospho-D-glyceroyl phosphate (R01512, EC 2.7.2.3). Catalysed by phosphoglycerate kinase: Teth514_1307.
Step 3: 3-Phospho-D-glyceroyl phosphate <=> D-Glyceraldehyde 3-phosphate. D-Glyceraldehyde 3-phosphate + Orthophosphate + NAD+ <=> 3-Phospho-D-glyceroyl phosphate + NADH + H+ (R01061, EC 1.2.1.12). Catalysed by glyceraldehyde 3-phosphate dehydrogenase (phosphorylating): Teth514_1306.
Step 4: D-Glyceraldehyde 3-phosphate <=> Glycerone phosphate (R01015, EC 5.3.1.1). Catalysed by triosephosphate isomerase (TIM): Teth514_1308.
Step 5: D-Glyceraldehyde 3-phosphate + Glycerone phosphate <=> D-Fructose 1,6-bisphosphate. D-Fructose 1,6-bisphosphate <=> Glycerone phosphate + D-Glyceraldehyde 3-phosphate (R01068, EC 4.1.2.13). Catalysed by fructose-bisphosphate aldolase, class II: Teth514_0088, Teth514_1918.
Step 6: D-Fructose 1,6-bisphosphate <=> D-Fructose 6-phosphate. Reaction R00762. No gene is listed for this step.
Step 7: D-Fructose 6-phosphate + D-Glyceraldehyde 3-phosphate <=> D-Erythrose 4-phosphate + D-Xylulose 5-phosphate. Reaction R01067 (Teth514_0968, Teth514_0969, Teth514_1923, Teth514_1924), as in step 1 of module M00007.
Step 8: D-Erythrose 4-phosphate + Glycerone phosphate <=> Sedoheptulose 1,7-bisphosphate. Sedoheptulose 1,7-bisphosphate <=> Glycerone phosphate + D-Erythrose 4-phosphate (R01829, EC 4.1.2.13). Catalysed by fructose-bisphosphate aldolase, class II: Teth514_0088, Teth514_1918.
Step 9: From the product of step 7: D-Erythrose 4-phosphate + D-Fructose 6-phosphate <=> Sedoheptulose 7-phosphate + D-Glyceraldehyde 3-phosphate. Reaction R08575 (Teth514_1110, Teth514_1925), as in step 2 of module M00007.
Step 10: From the product of step 8: Sedoheptulose 1,7-bisphosphate <=> Sedoheptulose 7-phosphate. Reaction R01845. No gene is listed for this step.
Step 11: Sedoheptulose 7-phosphate + D-Glyceraldehyde 3-phosphate <=> D-Ribose 5-phosphate + D-Xylulose 5-phosphate. Reaction R01641 (Teth514_0968, Teth514_0969, Teth514_1923, Teth514_1924), as in step 3 of module M00007.
Step 12: D-Ribose 5-phosphate <=> D-Ribulose 5-phosphate. Reaction R01056 (Teth514_0098, Teth514_1922), as in step 5 of module M00007.
Step 13: From the product of step 11: D-Xylulose 5-phosphate <=> D-Ribulose 5-phosphate. Reaction R01529 (Teth514_1747), as in step 4 of module M00007.
Step 14: D-Ribulose 5-phosphate <=> D-Ribulose 1,5-bisphosphate. Reaction R01523. No gene is listed for this step.

[Further reactions]
(S)-Methylmalonyl-CoA <=> (R)-Methylmalonyl-CoA. (R)-Methylmalonyl-CoA <=> (S)-Methylmalonyl-CoA (R02765, EC 5.1.99.1). Catalysed by methylmalonyl-CoA/ethylmalonyl-CoA epimerase: Teth514_1852.
(R)-Methylmalonyl-CoA <=> Succinyl-CoA (R00833, EC 5.4.99.2). Catalysed by methylmalonyl-CoA mutase, N-terminal domain: Teth514_1855; methylmalonyl-CoA mutase, C-terminal domain: Teth514_1854.
Fumarate <=> (S)-Malate. (S)-Malate <=> Fumarate + H2O (R01082, EC 4.2.1.2). Catalysed by fumarate hydratase subunit alpha: Teth514_1779; fumarate hydratase subunit beta: Teth514_1778.
Acetaldehyde <=> Acetyl-CoA. Acetaldehyde + CoA + NAD+ <=> Acetyl-CoA + NADH + H+ (R00228, EC 1.2.1.10). Catalysed by acetaldehyde dehydrogenase / alcohol dehydrogenase: Teth514_0627.
Acetyl-CoA <=> Pyruvate. 2 Reduced ferredoxin + Acetyl-CoA + CO2 + 2 H+ <=> 2 Oxidized ferredoxin + Pyruvate + CoA (R01196, EC 1.2.7.1, 1.2.7.11). Catalysed by 2-oxoglutarate/2-oxoacid ferredoxin oxidoreductase subunit alpha: Teth514_0942, Teth514_1587; 2-oxoglutarate/2-oxoacid ferredoxin oxidoreductase subunit beta: Teth514_0943, Teth514_1588; pyruvate-ferredoxin/flavodoxin oxidoreductase: Teth514_0384, Teth514_0781.
Acetyl-CoA <=> Pyruvate. Pyruvate + CoA + Oxidized flavodoxin <=> Acetyl-CoA + CO2 + Reduced flavodoxin (R10866, EC 1.2.8.1). Catalysed by pyruvate-ferredoxin/flavodoxin oxidoreductase: Teth514_0384, Teth514_0781.
Pyruvate <=> Phosphoenolpyruvate. ATP + Pyruvate + Orthophosphate <=> AMP + Phosphoenolpyruvate + Diphosphate (R00206, EC 2.7.9.1). Catalysed by pyruvate, orthophosphate dikinase: Teth514_1351.
Succinyl-CoA <=> 2-Oxoglutarate. 2 Reduced ferredoxin + Succinyl-CoA + CO2 + 2 H+ <=> 2 Oxidized ferredoxin + 2-Oxoglutarate + CoA (R01197, EC 1.2.7.11, 1.2.7.3). Catalysed by 2-oxoglutarate/2-oxoacid ferredoxin oxidoreductase subunit alpha: Teth514_0942, Teth514_1587; 2-oxoglutarate/2-oxoacid ferredoxin oxidoreductase subunit beta: Teth514_0943, Teth514_1588; 2-oxoglutarate ferredoxin oxidoreductase subunit delta: Teth514_0941, Teth514_1586; 2-oxoglutarate ferredoxin oxidoreductase subunit gamma: Teth514_0944, Teth514_1589.
2-Oxoglutarate <=> Isocitrate. Isocitrate + NADP+ <=> 2-Oxoglutarate + CO2 + NADPH + H+ (R00267, EC 1.1.1.42). Catalysed by isocitrate dehydrogenase: Teth514_0327.
Isocitrate <=> cis-Aconitate. Isocitrate <=> cis-Aconitate + H2O (R01900, EC 4.2.1.3). Catalysed by aconitate hydratase: Teth514_0416.
cis-Aconitate <=> Citrate. Citrate <=> cis-Aconitate + H2O (R01325, EC 4.2.1.3). Catalysed by aconitate hydratase: Teth514_0416.
(2S)-Ethylmalonyl-CoA <=> (2R)-Ethylmalonyl-CoA (R09979, EC 5.1.99.1). Catalysed by methylmalonyl-CoA/ethylmalonyl-CoA epimerase: Teth514_1852.
Isocitrate <=> Oxalosuccinate. Isocitrate + NADP+ <=> Oxalosuccinate + NADPH + H+ (R01899, EC 1.1.1.42). Catalysed by isocitrate dehydrogenase: Teth514_0327.
Oxalosuccinate <=> 2-Oxoglutarate. Oxalosuccinate <=> 2-Oxoglutarate + CO2 (R00268, EC 1.1.1.42). Catalysed by isocitrate dehydrogenase: Teth514_0327.
2-Oxoglutarate <=> L-Glutamate. L-Glutamate + NADP+ + H2O <=> 2-Oxoglutarate + Ammonia + NADPH + H+ (R00248, EC 1.4.1.13). Catalysed by glutamate synthase (NADPH) small chain: Teth514_0651.
5-Oxopentanoate <=> Glutarate. 5-Oxopentanoate + NAD+ + H2O <=> Glutarate + NADH + H+ (R02401, EC 1.2.1.20). Catalysed by succinate-semialdehyde dehydrogenase / glutarate-semialdehyde dehydrogenase: Teth514_1914.
Glycine <=> L-Serine. 5,10-Methylenetetrahydrofolate + Glycine + H2O <=> Tetrahydrofolate + L-Serine (R00945, EC 2.1.2.1). Catalysed by glycine hydroxymethyltransferase: Teth514_1008.
Hydroxypyruvate <=> D-Glycerate. D-Glycerate + NAD+ <=> Hydroxypyruvate + NADH + H+ (R01388, EC 1.1.1.26). Catalysed by glyoxylate reductase: Teth514_1078, Teth514_1080.
D-Glycerate <=> 2-Phospho-D-glycerate. D-Glycerate + ATP <=> 2-Phospho-D-glycerate + ADP (R08572, EC 2.7.1.165). Catalysed by glycerate 2-kinase: Teth514_1896.
2-Phospho-D-glycerate <=> Phosphoenolpyruvate. 2-Phospho-D-glycerate <=> Phosphoenolpyruvate + H2O (R00658, EC 4.2.1.11). Catalysed by enolase 1/2/3: Teth514_1310.
CO2 <=> CO. CO + H2O + 2 Oxidized ferredoxin <=> CO2 + 2 Reduced ferredoxin + 2 H+ (R07157, EC 1.2.7.4). Catalysed by anaerobic carbon-monoxide dehydrogenase iron sulfur subunit: Teth514_0560.
Formate + Tetrahydrofolate <=> 10-Formyltetrahydrofolate. Tetrahydrofolate + Formate + ATP <=> ADP + Orthophosphate + 10-Formyltetrahydrofolate (R00943, EC 6.3.4.3). Catalysed by formate--tetrahydrofolate ligase: Teth514_0795.
10-Formyltetrahydrofolate <=> 5,10-Methenyltetrahydrofolate. 5,10-Methenyltetrahydrofolate + H2O <=> 10-Formyltetrahydrofolate + H+ (R01655, EC 3.5.4.9). Catalysed by methylenetetrahydrofolate dehydrogenase (NADP+) / methenyltetrahydrofolate cyclohydrolase: Teth514_1535.
5,10-Methenyltetrahydrofolate <=> 5,10-Methylenetetrahydrofolate. 5,10-Methylenetetrahydrofolate + NADP+ <=> 5,10-Methenyltetrahydrofolate + NADPH (R01220, EC 1.5.1.5). Catalysed by methylenetetrahydrofolate dehydrogenase (NADP+) / methenyltetrahydrofolate cyclohydrolase: Teth514_1535.
5,10-Methylenetetrahydrofolate <=> 5-Methyltetrahydrofolate. 5-Methyltetrahydrofolate + NAD+ <=> 5,10-Methylenetetrahydrofolate + NADH + H+ (R07168, EC 1.5.1.54). Catalysed by methylenetetrahydrofolate reductase (NADH): Teth514_1210.
Cadaverine <=> 5-Aminopentanal. Cadaverine + 2-Oxoglutarate <=> 5-Aminopentanal + L-Glutamate (R12214, EC 2.6.1.82). Catalysed by putrescine aminotransferase: Teth514_0819.
(2R)-O-Phospho-3-sulfolactate <=> (2R)-3-Sulfolactate. (2R)-O-Phospho-3-sulfolactate + H2O <=> (2R)-3-Sulfolactate + Orthophosphate (R05789, EC 3.1.3.71). Catalysed by 2-phosphosulfolactate phosphatase: Teth514_1051.
D-Galactonate <=> 2-Dehydro-3-deoxy-D-galactonate. D-Galactonate <=> 2-Dehydro-3-deoxy-D-galactonate + H2O (R03033, EC 4.2.1.6). Catalysed by galactonate dehydratase: Teth514_0127.
D-Glyceraldehyde <=> D-Glycerate. D-Glyceraldehyde + H2O + Oxidized ferredoxin <=> D-Glycerate + H+ + Reduced ferredoxin (R08571, EC 1.2.7.5). Catalysed by aldehyde:ferredoxin oxidoreductase: Teth514_1380.
L-Aspartate <=> 4-Phospho-L-aspartate. ATP + L-Aspartate <=> ADP + 4-Phospho-L-aspartate (R00480, EC 2.7.2.4). Catalysed by aspartate kinase: Teth514_1634.
4-Phospho-L-aspartate <=> L-Aspartate 4-semialdehyde. L-Aspartate 4-semialdehyde + Orthophosphate + NADP+ <=> 4-Phospho-L-aspartate + NADPH + H+ (R02291, EC 1.2.1.11). Catalysed by aspartate-semialdehyde dehydrogenase: Teth514_2183.
Ascorbate <=> L-Ascorbate 6-phosphate. Protein N(pi)-phospho-L-histidine + Ascorbate <=> Protein histidine + L-Ascorbate 6-phosphate (R07671, EC 2.7.1.194). Catalysed by ascorbate PTS system EIIB component: Teth514_0239; ascorbate PTS system EIIC component: Teth514_0238.
D-Altronate <=> 2-Dehydro-3-deoxy-D-gluconate. D-Altronate <=> 2-Dehydro-3-deoxy-D-gluconate + H2O (R01540, EC 4.2.1.7). Catalysed by altronate dehydratase small subunit: Teth514_0125; altronate dehydratase large subunit: Teth514_0126.
2-Dehydro-3-deoxy-6-phospho-D-gluconate <=> Pyruvate + D-Glyceraldehyde 3-phosphate. 2-Dehydro-3-deoxy-6-phospho-D-gluconate <=> D-Glyceraldehyde 3-phosphate + Pyruvate (R05605, EC 4.1.2.14). Catalysed by 2-dehydro-3-deoxyphosphogluconate aldolase / (4S)-4-hydroxy-2-oxoglutarate aldolase: Teth514_0129, Teth514_0137.
D-Fructose 6-phosphate <=> D-Fructose 1,6-bisphosphate. ATP + D-Fructose 6-phosphate <=> ADP + D-Fructose 1,6-bisphosphate (R00756, EC 2.7.1.11). Catalysed by 6-phosphofructokinase 1: Teth514_1194; ATP-dependent phosphofructokinase / diphosphate-dependent phosphofructokinase: Teth514_0971.
Oxaloacetate <=> Phosphoenolpyruvate. ATP + Oxaloacetate <=> ADP + Phosphoenolpyruvate + CO2 (R00341, EC 4.1.1.49). Catalysed by phosphoenolpyruvate carboxykinase (ATP): Teth514_1285.
Sulfite <=> Hydrogen sulfide. Hydrogen sulfide + 3 NADP+ + 3 H2O <=> Sulfite + 3 NADPH + 3 H+ (R00858, EC 1.8.1.2). Catalysed by anaerobic sulfite reductase subunit C: Teth514_0287; anaerobic sulfite reductase subunit A: Teth514_0285; anaerobic sulfite reductase subunit B: Teth514_0286.
Glycolate <=> Glyoxylate. Glycolate + NAD+ <=> Glyoxylate + NADH + H+ (R00717, EC 1.1.1.26). Catalysed by glyoxylate reductase: Teth514_1078, Teth514_1080.
Pyruvate <=> Phosphoenolpyruvate. ATP + Pyruvate <=> ADP + Phosphoenolpyruvate (R00200, EC 2.7.1.40). Catalysed by pyruvate kinase: Teth514_1195.
Pyruvate <=> Acetyl-CoA. Pyruvate + CoA + NAD+ <=> Acetyl-CoA + CO2 + NADH + H+ (R00209, EC 1.2.1.104). Catalysed by dihydrolipoyl dehydrogenase: Teth514_0234, Teth514_2038; pyruvate dehydrogenase E2 component (dihydrolipoyllysine-residue acetyltransferase): Teth514_2030.
Succinate semialdehyde <=> Succinate. Succinate semialdehyde + NAD+ + H2O <=> Succinate + NADH + H+ (R00713, EC 1.2.1.16). Catalysed by succinate-semialdehyde dehydrogenase / glutarate-semialdehyde dehydrogenase: Teth514_1914.
Succinate semialdehyde <=> Succinate. Succinate semialdehyde + NADP+ + H2O <=> Succinate + NADPH + H+ (R00714, EC 1.2.1.16, 1.2.1.79). Catalysed by succinate-semialdehyde dehydrogenase / glutarate-semialdehyde dehydrogenase: Teth514_1914.
L-Glutamate <=> L-Glutamine. 2 L-Glutamate + NADP+ <=> L-Glutamine + 2-Oxoglutarate + NADPH + H+ (R00114, EC 1.4.1.13). Catalysed by glutamate synthase (NADPH) small chain: Teth514_0651.
L-Glutamate <=> 2-Oxoglutarate. L-Glutamate + NAD+ + H2O <=> 2-Oxoglutarate + Ammonia + NADH + H+ (R00243, EC 1.4.1.2). Catalysed by glutamate dehydrogenase: Teth514_1591.
2-Oxoglutarate <=> Succinyl-CoA. 2-Oxoglutarate + CoA + NAD+ <=> Succinyl-CoA + CO2 + NADH + H+ (R08549, EC 1.2.1.105). Catalysed by dihydrolipoyl dehydrogenase: Teth514_0234, Teth514_2038.
L-Glutamate <=> L-Glutamyl-tRNA(Glu). tRNA(Glu) + L-Glutamate + ATP <=> L-Glutamyl-tRNA(Glu) + Diphosphate + AMP (R05578, EC 6.1.1.17). Catalysed by glutamyl-tRNA synthetase: Teth514_2102.
L-Glutamyl-tRNA(Glu) <=> (S)-4-Amino-5-oxopentanoate. L-Glutamyl-tRNA(Glu) + NADPH + H+ <=> (S)-4-Amino-5-oxopentanoate + tRNA(Glu) + NADP+ (R04109, EC 1.2.1.70). Catalysed by glutamyl-tRNA reductase: Teth514_0317.
5-Aminolevulinate <=> Porphobilinogen. 2 5-Aminolevulinate <=> Porphobilinogen + 2 H2O (R00036, EC 4.2.1.24). Catalysed by porphobilinogen synthase: Teth514_0320.
Porphobilinogen <=> Hydroxymethylbilane. 4 Porphobilinogen + H2O <=> Hydroxymethylbilane + 4 Ammonia (R00084, EC 2.5.1.61). Catalysed by hydroxymethylbilane synthase: Teth514_0318.
Hydroxymethylbilane <=> Uroporphyrinogen III. Hydroxymethylbilane <=> Uroporphyrinogen III + H2O (R03165, EC 4.2.1.75). Catalysed by uroporphyrinogen III methyltransferase / synthase: Teth514_0319.
Uroporphyrinogen III <=> Precorrin 2. 2 S-Adenosyl-L-methionine + Uroporphyrinogen III <=> 2 S-Adenosyl-L-homocysteine + Precorrin 2 (R03194, EC 2.1.1.107). Catalysed by uroporphyrinogen III methyltransferase / synthase: Teth514_0319.
3-Phospho-D-glycerate <=> 3-Phosphonooxypyruvate. 3-Phospho-D-glycerate + NAD+ <=> 3-Phosphonooxypyruvate + NADH + H+ (R01513, EC 1.1.1.95). Catalysed by D-3-phosphoglycerate dehydrogenase / 2-oxoglutarate reductase: Teth514_1916, Teth514_2306.
Glycerone phosphate <=> Methylglyoxal. Glycerone phosphate <=> Methylglyoxal + Orthophosphate (R01016, EC 4.2.3.3). Catalysed by methylglyoxal synthase: Teth514_2126.
D-Fructose 6-phosphate <=> D-Fructose 1,6-bisphosphate. Diphosphate + D-Fructose 6-phosphate <=> Orthophosphate + D-Fructose 1,6-bisphosphate (R00764, EC 2.7.1.90). Catalysed by ATP-dependent phosphofructokinase / diphosphate-dependent phosphofructokinase: Teth514_0971.
D-Ribose 5-phosphate <=> 5-Phospho-alpha-D-ribose 1-diphosphate. ATP + D-Ribose 5-phosphate <=> AMP + 5-Phospho-alpha-D-ribose 1-diphosphate (R01049, EC 2.7.6.1). Catalysed by ribose-phosphate pyrophosphokinase: Teth514_0587.
Glutaconyl-1-CoA <=> Crotonoyl-CoA. Glutaconyl-1-CoA <=> Crotonoyl-CoA + CO2 (R03028, EC 1.3.8.6, 7.2.4.5). Catalysed by carboxybiotin decarboxylase: Teth514_1850; glutaconyl-CoA/methylmalonyl-CoA decarboxylase subunit gamma: Teth514_0799; glutaconyl-CoA/methylmalonyl-CoA decarboxylase subunit delta: Teth514_0798, Teth514_1851.
L-Serine <=> O-Acetyl-L-serine. L-Serine + Acetyl-CoA <=> O-Acetyl-L-serine + CoA (R00586, EC 2.3.1.30). Catalysed by serine O-acetyltransferase: Teth514_0845.
Hydrogen sulfide + O-Acetyl-L-serine <=> Acetate + L-Cysteine. O-Acetyl-L-serine + Hydrogen sulfide <=> L-Cysteine + Acetate (R00897, EC 2.5.1.47). Catalysed by cysteine synthase: Teth514_0771, Teth514_1150, Teth514_1448.
L-Serine <=> 5,10-Methylenetetrahydromethanopterin. L-Serine + 5,6,7,8-Tetrahydromethanopterin <=> 5,10-Methylenetetrahydromethanopterin + Glycine + H2O (R09099, EC 2.1.2.1). Catalysed by glycine hydroxymethyltransferase: Teth514_1008.
2-Phospho-D-glycerate <=> 3-Phospho-D-glycerate (R01518, EC 5.4.2.11, 5.4.2.12). Catalysed by 2,3-bisphosphoglycerate-dependent phosphoglycerate mutase: Teth514_0667; 2,3-bisphosphoglycerate-independent phosphoglycerate mutase: Teth514_1309.
alpha-D-Glucose 6-phosphate <=> beta-D-Fructose 6-phosphate (R02740, EC 5.3.1.9). Catalysed by glucose-6-phosphate isomerase: Teth514_1208.
D-Gluconic acid <=> 6-Phospho-D-gluconate. ATP + D-Gluconic acid <=> ADP + 6-Phospho-D-gluconate (R01737, EC 2.7.1.12). Catalysed by gluconokinase: Teth514_1084.
L-Aspartate 4-semialdehyde <=> (2S,4S)-4-Hydroxy-2,3,4,5-tetrahydrodipicolinate. L-Aspartate 4-semialdehyde + Pyruvate <=> (2S,4S)-4-Hydroxy-2,3,4,5-tetrahydrodipicolinate + H2O (R10147, EC 4.3.3.7). Catalysed by 4-hydroxy-tetrahydrodipicolinate synthase: Teth514_2184.
Ammonia <=> L-Glutamine. ATP + L-Glutamate + Ammonia <=> ADP + Orthophosphate + L-Glutamine (R00253, EC 6.3.1.2). Catalysed by glutamine synthetase: Teth514_0554, Teth514_2178.
Acrylic acid <=> Acrylamide. Acrylic acid + Ammonia <=> Acrylamide + H2O (R05551, EC 3.5.1.4). Catalysed by amidase: Teth514_1104.
3'-Phosphoadenylyl sulfate <=> Adenylyl sulfate. 3'-Phosphoadenylyl sulfate + H2O <=> Adenylyl sulfate + Orthophosphate (R00508, EC 3.1.3.7). Catalysed by bifunctional oligoribonuclease and PAP phosphatase NrnA: Teth514_1643.
Hydrogen sulfide <=> Sulfite. Sulfite + 3 NADH + 3 H+ <=> Hydrogen sulfide + 3 NAD+ + 3 H2O (R10146). Catalysed by anaerobic sulfite reductase subunit C: Teth514_0287; anaerobic sulfite reductase subunit A: Teth514_0285; anaerobic sulfite reductase subunit B: Teth514_0286.
Carbamoyl phosphate <=> Ammonia + CO2. ATP + Ammonia + HCO3- <=> ADP + Carbamoyl phosphate + H2O (R00150, EC 2.7.2.2). Catalysed by carbamate kinase: Teth514_0485.
D-Glucose 1-phosphate <=> UDP-glucose. UTP + D-Glucose 1-phosphate <=> Diphosphate + UDP-glucose (R00289, EC 2.7.7.9). Catalysed by UTP--glucose-1-phosphate uridylyltransferase: Teth514_2237.
UDP-glucose <=> UDP-glucuronate. UDP-glucose + H2O + 2 NAD+ <=> UDP-glucuronate + 2 NADH + 2 H+ (R00286, EC 1.1.1.22). Catalysed by UDPglucose 6-dehydrogenase: Teth514_2277.
O-Phospho-L-serine <=> L-Serine. O-Phospho-L-serine + H2O <=> L-Serine + Orthophosphate (R00582, EC 3.1.3.3). Catalysed by phosphoserine phosphatase: Teth514_1600.
Ethanol <=> Acetaldehyde. Ethanol + NAD+ <=> Acetaldehyde + NADH + H+ (R00754, EC 1.1.1.1). Catalysed by acetaldehyde dehydrogenase / alcohol dehydrogenase: Teth514_0627; alcohol dehydrogenase: Teth514_1935.
D-Fructose 1-phosphate <=> Glycerone phosphate. D-Fructose 1-phosphate <=> Glycerone phosphate + D-Glyceraldehyde (R02568, EC 4.1.2.13). Catalysed by fructose-bisphosphate aldolase, class II: Teth514_0088, Teth514_1918.
beta-D-Glucose <=> beta-D-Glucose 6-phosphate. ATP + beta-D-Glucose <=> ADP + beta-D-Glucose 6-phosphate (R01600, EC 2.7.1.2). Catalysed by glucokinase: Teth514_0049, Teth514_0992, Teth514_1061.
alpha-D-Glucose <=> alpha-D-Glucose 6-phosphate. ATP + alpha-D-Glucose <=> ADP + alpha-D-Glucose 6-phosphate (R01786, EC 2.7.1.2). Catalysed by glucokinase: Teth514_0049, Teth514_0992, Teth514_1061.
D-Glucose 1-phosphate <=> alpha-D-Glucose 6-phosphate (R00959, EC 5.4.2.2). Catalysed by phosphomannomutase / phosphoglucomutase: Teth514_2238.
Butanal <=> Butanoyl-CoA. Butanal + CoA + NAD+ <=> Butanoyl-CoA + NADH + H+ (R01172, EC 1.2.1.10). Catalysed by acetaldehyde dehydrogenase / alcohol dehydrogenase: Teth514_0627.
2,4,6/3,5-Pentahydroxycyclohexanone <=> 3D-3,5/4-Trihydroxycyclohexane-1,2-dione. 2,4,6/3,5-Pentahydroxycyclohexanone <=> 3D-3,5/4-Trihydroxycyclohexane-1,2-dione + H2O (R02782, EC 4.2.1.44). Catalysed by inosose dehydratase: Teth514_0986.
Benzoyl phosphate <=> Benzoate. Benzoyl phosphate + H2O <=> Benzoate + Orthophosphate (R01421, EC 3.6.1.7). Catalysed by acylphosphatase: Teth514_1303.
L-Homoserine <=> O-Phospho-L-homoserine. ATP + L-Homoserine <=> ADP + O-Phospho-L-homoserine (R01771, EC 2.7.1.39). Catalysed by homoserine kinase: Teth514_2309.
O-Phospho-L-homoserine <=> L-Threonine. O-Phospho-L-homoserine + H2O <=> L-Threonine + Orthophosphate (R01466, EC 4.2.3.1). Catalysed by threonine synthase: Teth514_2310.
L-Threonine <=> Glycine. L-Threonine <=> Glycine + Acetaldehyde (R00751, EC 4.1.2.48). Catalysed by threonine aldolase: Teth514_0206.
L-Homoserine <=> L-Aspartate 4-semialdehyde. L-Homoserine + NAD+ <=> L-Aspartate 4-semialdehyde + NADH + H+ (R01773, EC 1.1.1.3). Catalysed by homoserine dehydrogenase: Teth514_0975, Teth514_2311.
L-Homoserine <=> L-Aspartate 4-semialdehyde. L-Homoserine + NADP+ <=> L-Aspartate 4-semialdehyde + NADPH + H+ (R01775, EC 1.1.1.3). Catalysed by homoserine dehydrogenase: Teth514_0975, Teth514_2311.
L-Homoserine <=> O-Succinyl-L-homoserine. Succinyl-CoA + L-Homoserine <=> CoA + O-Succinyl-L-homoserine (R01777, EC 2.3.1.46). Catalysed by homoserine O-acetyltransferase/O-succinyltransferase: Teth514_0977.
(S)-Lactate <=> Pyruvate. (S)-Lactate + NAD+ <=> Pyruvate + NADH + H+ (R00703, EC 1.1.1.27). Catalysed by L-lactate dehydrogenase: Teth514_0216.
N-Succinyl-LL-2,6-diaminoheptanedioate <=> LL-2,6-Diaminoheptanedioate. N-Succinyl-LL-2,6-diaminoheptanedioate + H2O <=> Succinate + LL-2,6-Diaminoheptanedioate (R02734, EC 3.5.1.18). Catalysed by succinyl-diaminopimelate desuccinylase: Teth514_2070.
LL-2,6-Diaminoheptanedioate <=> meso-2,6-Diaminoheptanedioate (R02735, EC 5.1.1.7). Catalysed by diaminopimelate epimerase: Teth514_1764.
meso-2,6-Diaminoheptanedioate <=> L-Lysine. meso-2,6-Diaminoheptanedioate <=> L-Lysine + CO2 (R00451, EC 4.1.1.20). Catalysed by diaminopimelate decarboxylase: Teth514_1042.
L-Fuculose 1-phosphate <=> (S)-Lactaldehyde + Glycerone phosphate. L-Fuculose 1-phosphate <=> Glycerone phosphate + (S)-Lactaldehyde (R02262, EC 4.1.2.17). Catalysed by L-fuculose-phosphate aldolase: Teth514_1884.
D-Fructose <=> D-Fructose 1-phosphate. Protein N(pi)-phospho-L-histidine + D-Fructose <=> Protein histidine + D-Fructose 1-phosphate (R03232, EC 2.7.1.202). Catalysed by fructose PTS system EIIA component: Teth514_0824; fructose PTS system EIIBC or EIIC component: Teth514_0578, Teth514_0825.
D-Allose 6-phosphate <=> D-Allulose 6-phosphate (R09030, EC 5.3.1.6). Catalysed by ribose 5-phosphate isomerase B: Teth514_0098, Teth514_1922.
2,3,4,5-Tetrahydrodipicolinate <=> (2S,4S)-4-Hydroxy-2,3,4,5-tetrahydrodipicolinate. 2,3,4,5-Tetrahydrodipicolinate + NAD+ + H2O <=> (2S,4S)-4-Hydroxy-2,3,4,5-tetrahydrodipicolinate + NADH + H+ (R04198, EC 1.17.1.8). Catalysed by 4-hydroxy-tetrahydrodipicolinate reductase: Teth514_2185.
2,3,4,5-Tetrahydrodipicolinate <=> (2S,4S)-4-Hydroxy-2,3,4,5-tetrahydrodipicolinate. 2,3,4,5-Tetrahydrodipicolinate + NADP+ + H2O <=> (2S,4S)-4-Hydroxy-2,3,4,5-tetrahydrodipicolinate + NADPH + H+ (R04199, EC 1.17.1.8). Catalysed by 4-hydroxy-tetrahydrodipicolinate reductase: Teth514_2185.
N-Succinyl-LL-2,6-diaminoheptanedioate <=> N-Succinyl-2-L-amino-6-oxoheptanedioate. N-Succinyl-LL-2,6-diaminoheptanedioate + 2-Oxoglutarate <=> N-Succinyl-2-L-amino-6-oxoheptanedioate + L-Glutamate (R04475, EC 2.6.1.17). Catalysed by acetylornithine/N-succinyldiaminopimelate aminotransferase: Teth514_0660.
trans-3-Chloro-2-propene-1-ol <=> trans-3-Chloroallyl aldehyde. trans-3-Chloro-2-propene-1-ol + NAD+ <=> trans-3-Chloroallyl aldehyde + NADH + H+ (R05233, EC 1.1.1.1). Catalysed by acetaldehyde dehydrogenase / alcohol dehydrogenase: Teth514_0627; alcohol dehydrogenase: Teth514_1935.
cis-3-Chloro-2-propene-1-ol <=> cis-3-Chloroallyl aldehyde. cis-3-Chloro-2-propene-1-ol + NAD+ <=> cis-3-Chloroallyl aldehyde + NADH + H+ (R05234, EC 1.1.1.1). Catalysed by acetaldehyde dehydrogenase / alcohol dehydrogenase: Teth514_0627; alcohol dehydrogenase: Teth514_1935.
1-Hydroxymethylnaphthalene <=> 1-Naphthaldehyde. 1-Hydroxymethylnaphthalene + NAD+ <=> 1-Naphthaldehyde + NADH + H+ (R06917, EC 1.1.1.1). Catalysed by acetaldehyde dehydrogenase / alcohol dehydrogenase: Teth514_0627; alcohol dehydrogenase: Teth514_1935.
(2-Naphthyl)methanol <=> 2-Naphthaldehyde. (2-Naphthyl)methanol + NAD+ <=> 2-Naphthaldehyde + NADH + H+ (R06927, EC 1.1.1.1). Catalysed by acetaldehyde dehydrogenase / alcohol dehydrogenase: Teth514_0627; alcohol dehydrogenase: Teth514_1935.
2-Phenylacetamide <=> Phenylacetic acid. 2-Phenylacetamide + H2O <=> Phenylacetic acid + Ammonia (R02540, EC 3.5.1.4). Catalysed by amidase: Teth514_1104.
Benzamide <=> Benzoate. Benzamide + H2O <=> Benzoate + Ammonia (R05590, EC 3.5.1.4). Catalysed by amidase: Teth514_1104.
2,4-Diamino-6-nitrotoluene <=> 2,4-Diamino-6-hydroxylaminotoluene (R08034, EC 1.12.99.6, 1.2.7.1). Catalysed by anaerobic carbon-monoxide dehydrogenase iron sulfur subunit: Teth514_0560.
2-Amino-2-deoxy-D-gluconate <=> D-Glucosaminate-6-phosphate. 2-Amino-2-deoxy-D-gluconate + Protein N(pi)-phospho-L-histidine <=> D-Glucosaminate-6-phosphate + Protein histidine (R10407, EC 2.7.1.203). Catalysed by D-glucosaminate PTS system EIIB component: Teth514_0135; D-glucosaminate PTS system EIIC component: Teth514_0133.

[Modules complete in this genome]
Pentose phosphate pathway, non-oxidative phase, fructose-6P => ribose-5P (M00007)
Phosphate acetyltransferase-acetate kinase pathway, acetyl-CoA => acetate (M00579)

[Related pathways]
Glycolysis / Gluconeogenesis; Citrate cycle (TCA cycle); Pentose phosphate pathway; Pentose and glucuronate interconversions; Fructose and mannose metabolism; Ascorbate and aldarate metabolism; Purine metabolism; Glycine, serine and threonine metabolism; Lysine biosynthesis; Lysine degradation; Tyrosine metabolism; Phenylalanine metabolism; Inositol phosphate metabolism; Pyruvate metabolism; Chloroalkane and chloroalkene degradation; Naphthalene degradation; Aminobenzoate degradation; Glyoxylate and dicarboxylate metabolism; Styrene degradation; Methane metabolism; Carbon fixation by Calvin cycle; Other carbon fixation pathways; Vitamin B6 metabolism; Nicotinate and nicotinamide metabolism; Nitrogen metabolism; Sulfur metabolism
